One subsystem of Generic genome-scale metabolic model of Homo sapiens (QuantitativeBiology/ai-hackathon-humangem), a genome-scale metabolic model of Homo sapiens: 4018 reactions and 538 genes (part 16 of 24).

2355. transport of alpha-GalNAc-globoside (cytosol to lysosome)
   alpha-GalNAc-globoside [cytosol] ⇌ alpha-GalNAc-globoside [lysosome]
   MetaNetX MNXR95231

2356. transport of globoside (cytosol to lysosome)
   globoside [cytosol] ⇌ globoside [lysosome]
   MetaNetX MNXR100058

2357. transport of D-galactosyl-N-acylsphingosine (cytosol to Golgi apparatus)
   D-galactosyl-N-acylsphingosine [cytosol] ⇌ D-galactosyl-N-acylsphingosine [Golgi apparatus]

2358. transport of sulfatide galactocerebroside (cytosol to Golgi apparatus)
   sulfatide galactocerebroside [cytosol] ⇌ sulfatide galactocerebroside [Golgi apparatus]
   MetaNetX MNXR104359

2359. transport of sulfatide galactocerebroside (cytosol to lysosome)
   sulfatide galactocerebroside [cytosol] ⇌ sulfatide galactocerebroside [lysosome]
   MetaNetX MNXR104359

2360. transport of digalactosylceramidesulfate (cytosol to Golgi apparatus)
   digalactosylceramidesulfate [cytosol] ⇌ digalactosylceramidesulfate [Golgi apparatus]
   MetaNetX MNXR97459

2361. transport of digalactosylceramidesulfate (cytosol to extracellular)
   digalactosylceramidesulfate [cytosol] ⇌ digalactosylceramidesulfate [extracellular]
   MetaNetX MNXR97459

2362. transport of digalactosylceramide (cytosol to Golgi apparatus)
   digalactosylceramide [cytosol] ⇌ digalactosylceramide [Golgi apparatus]

2363. transport of digalactosylceramide (cytosol to lysosome)
   digalactosylceramide [cytosol] ⇌ digalactosylceramide [lysosome]

2364. transport of fucosyl-galactosylgloboside (cytosol to Golgi apparatus)
   fucosyl-galactosylgloboside [cytosol] ⇌ fucosyl-galactosylgloboside [Golgi apparatus]
   MetaNetX MNXR99700

2365. transport of fucosyl-galactosylgloboside (cytosol to extracellular)
   fucosyl-galactosylgloboside [cytosol] ⇌ fucosyl-galactosylgloboside [extracellular]
   MetaNetX MNXR99700

2366. transport of acetyl-CoA (cytosol to Golgi apparatus)
   acetyl-CoA [cytosol] ⇌ acetyl-CoA [Golgi apparatus]
   Genes: SLC33A1
   Rhea 75039; MetaNetX MNXR190521

2367. transport of 9-O-acetylated-GD3 (cytosol to extracellular)
   9-O-acetylated-GD3 [cytosol] ⇌ 9-O-acetylated-GD3 [extracellular]
   MetaNetX MNXR102104

2368. transport of 9-O-acetylated-GD3 (cytosol to Golgi apparatus)
   9-O-acetylated-GD3 [cytosol] ⇌ 9-O-acetylated-GD3 [Golgi apparatus]
   MetaNetX MNXR102104

2369. transport of 9-O-acetylated-GT3 (cytosol to extracellular)
   9-O-acetylated-GT3 [cytosol] ⇌ 9-O-acetylated-GT3 [extracellular]
   MetaNetX MNXR102106

2370. transport of 9-O-acetylated-GT3 (cytosol to Golgi apparatus)
   9-O-acetylated-GT3 [cytosol] ⇌ 9-O-acetylated-GT3 [Golgi apparatus]
   MetaNetX MNXR102106

2371. transport of sphingosine-1-phosphate (cytosol to endoplasmic reticulum)
   sphingosine-1-phosphate [cytosol] ⇌ sphingosine-1-phosphate [endoplasmic reticulum]
   Rhea 38667; MetaNetX MNXR188854

2372. transport of sphingosine (cytosol to endoplasmic reticulum)
   sphingosine [cytosol] ⇌ sphingosine [endoplasmic reticulum]
   MetaNetX MNXR195576

2373. transport of sphinganine-1-phosphate (cytosol to endoplasmic reticulum)
   sphinganine-1-phosphate [cytosol] ⇌ sphinganine-1-phosphate [endoplasmic reticulum]
   Rhea 38671; MetaNetX MNXR188852

2374. transport of sphinganine-1-phosphate (cytosol to extracellular)
   sphinganine-1-phosphate [cytosol] ⇌ sphinganine-1-phosphate [extracellular]
   Rhea 38671; MetaNetX MNXR188852

2375. transport of SM pool (cytosol to Golgi apparatus)
   SM pool [cytosol] ⇌ SM pool [Golgi apparatus]
   MetaNetX MNXR104488

2376. Vesicle Transport of Sphingomyelin from Golgi to Extracellular
   SM pool [Golgi apparatus] → SM pool [extracellular]
   MetaNetX MNXR104488

2377. Endocytosis of Sphingomyelin
   ATP [lysosome] + H2O [lysosome] + SM pool [extracellular] → ADP [lysosome] + H+ [lysosome] + Pi [lysosome] + SM pool [lysosome]
   MetaNetX MNXR162754

2378. transport of sphingosylphosphorylcholine (cytosol to extracellular)
   sphingosylphosphorylcholine [cytosol] ⇌ sphingosylphosphorylcholine [extracellular]
   MetaNetX MNXR104479

2379. transport of galgalgalthcrm heparan sulfate (cytosol to Golgi apparatus)
   galgalgalthcrm heparan sulfate [cytosol] ⇌ galgalgalthcrm heparan sulfate [Golgi apparatus]
   MetaNetX MNXR99972

2380. transport of galgalgalthcrm heparan sulfate (cytosol to extracellular)
   galgalgalthcrm heparan sulfate [cytosol] ⇌ galgalgalthcrm heparan sulfate [extracellular]
   MetaNetX MNXR99972

2381. transport of G00043 (cytosol to Golgi apparatus)
   fucacgalfucgalacglcgalgluside heparan sulfate [cytosol] ⇌ fucacgalfucgalacglcgalgluside heparan sulfate [Golgi apparatus]
   MetaNetX MNXR99678

2382. transport of G00043 (cytosol to extracellular)
   fucacgalfucgalacglcgalgluside heparan sulfate [cytosol] ⇌ fucacgalfucgalacglcgalgluside heparan sulfate [extracellular]
   MetaNetX MNXR99678

2383. transport of fucgalfucgalacglcgalgluside heparan... (cytosol to Golgi apparatus)
   fucgalfucgalacglcgalgluside heparan sulfate [cytosol] ⇌ fucgalfucgalacglcgalgluside heparan sulfate [Golgi apparatus]
   MetaNetX MNXR99698

2384. transport of fucgalfucgalacglcgalgluside heparan... (cytosol to extracellular)
   fucgalfucgalacglcgalgluside heparan sulfate [cytosol] ⇌ fucgalfucgalacglcgalgluside heparan sulfate [extracellular]
   MetaNetX MNXR99698

2385. transport of glycolipid (cytosol to Golgi apparatus)
   Leb Glycolipid [cytosol] ⇌ Leb Glycolipid [Golgi apparatus]
   MetaNetX MNXR99694

2386. transport of glycolipid (cytosol to extracellular)
   Leb Glycolipid [cytosol] ⇌ Leb Glycolipid [extracellular]
   MetaNetX MNXR99694

2387. transport of galfuc12gal14acglcgalgluside heparan... (cytosol to Golgi apparatus)
   galfuc12gal14acglcgalgluside heparan sulfate [cytosol] ⇌ galfuc12gal14acglcgalgluside heparan sulfate [Golgi apparatus]
   MetaNetX MNXR99966

2388. transport of galfuc12gal14acglcgalgluside heparan... (cytosol to extracellular)
   galfuc12gal14acglcgalgluside heparan sulfate [cytosol] ⇌ galfuc12gal14acglcgalgluside heparan sulfate [extracellular]
   MetaNetX MNXR99966

2389. transport of type III A glycolipid (cytosol to Golgi apparatus)
   type III A glycolipid [cytosol] ⇌ type III A glycolipid [Golgi apparatus]
   MetaNetX MNXR95237

2390. transport of type III A glycolipid (cytosol to extracellular)
   type III A glycolipid [cytosol] ⇌ type III A glycolipid [extracellular]
   MetaNetX MNXR95237

2391. transport of type IIIAb (cytosol to Golgi apparatus)
   type IIIAb [cytosol] ⇌ type IIIAb [Golgi apparatus]
   MetaNetX MNXR95239

2392. transport of type IIIAb (cytosol to extracellular)
   type IIIAb [cytosol] ⇌ type IIIAb [extracellular]
   MetaNetX MNXR95239

2393. transport of galfucgalacglcgal14acglcgalglus... (cytosol to Golgi apparatus)
   G00083 [cytosol] ⇌ G00083 [Golgi apparatus]
   MetaNetX MNXR99968

2394. transport of galgalfucfucgalacglcgalacglcgal... (cytosol to Golgi apparatus)
   galgalfucfucgalacglcgalacglcgal14acglcgalgluside heparan sulfate [cytosol] ⇌ galgalfucfucgalacglcgalacglcgal14acglcgalgluside heparan sulfate [Golgi apparatus]
   MetaNetX MNXR99970

2395. transport of galgalfucfucgalacglcgalacglcgal... (cytosol to extracellular)
   galgalfucfucgalacglcgalacglcgal14acglcgalgluside heparan sulfate [cytosol] ⇌ galgalfucfucgalacglcgalacglcgal14acglcgalgluside heparan sulfate [extracellular]
   MetaNetX MNXR99970

2396. transport of fucfucfucgalacglc13galacglcgal1... (cytosol to Golgi apparatus)
   fucfucfucgalacglc13galacglcgal14acglcgalgluside heparan sulfate [cytosol] ⇌ fucfucfucgalacglc13galacglcgal14acglcgalgluside heparan sulfate [Golgi apparatus]
   MetaNetX MNXR99690

2397. transport of fucfucfucgalacglc13galacglcgal1... (cytosol to extracellular)
   fucfucfucgalacglc13galacglcgal14acglcgalgluside heparan sulfate [cytosol] ⇌ fucfucfucgalacglc13galacglcgal14acglcgalgluside heparan sulfate [extracellular]
   MetaNetX MNXR99690

2398. transport of fucfuc132galacglcgal14acglcgalg... (cytosol to Golgi apparatus)
   fucfuc132galacglcgal14acglcgalgluside heparan sulfate [cytosol] ⇌ fucfuc132galacglcgal14acglcgalgluside heparan sulfate [Golgi apparatus]
   MetaNetX MNXR99688

2399. transport of fucfuc132galacglcgal14acglcgalg... (cytosol to extracellular)
   fucfuc132galacglcgal14acglcgalgluside heparan sulfate [cytosol] ⇌ fucfuc132galacglcgal14acglcgalgluside heparan sulfate [extracellular]
   MetaNetX MNXR99688

2400. transport of fucfucfucgalacglcgal14acglcgalg... (cytosol to Golgi apparatus)
   fucfucfucgalacglcgal14acglcgalgluside heparan sulfate [cytosol] ⇌ fucfucfucgalacglcgal14acglcgalgluside heparan sulfate [Golgi apparatus]
   MetaNetX MNXR99692

2401. transport of fucfucfucgalacglcgal14acglcgalg... (cytosol to extracellular)
   fucfucfucgalacglcgal14acglcgalgluside heparan sulfate [cytosol] ⇌ fucfucfucgalacglcgal14acglcgalgluside heparan sulfate [extracellular]
   MetaNetX MNXR99692

2402. transport of IV3Neu5Ac,III4Fuc-Lc4Cer (cytosol to Golgi apparatus)
   IV3Neu5Ac,III4Fuc-Lc4Cer [cytosol] ⇌ IV3Neu5Ac,III4Fuc-Lc4Cer [Golgi apparatus]
   MetaNetX MNXR99682

2403. transport of IV3Neu5Ac,III4Fuc-Lc4Cer (cytosol to extracellular)
   IV3Neu5Ac,III4Fuc-Lc4Cer [cytosol] ⇌ IV3Neu5Ac,III4Fuc-Lc4Cer [extracellular]
   MetaNetX MNXR99682

2404. transport of lacto-N-fucopentaosyl-III-ceramide (cytosol to Golgi apparatus)
   lacto-N-fucopentaosyl-III-ceramide [cytosol] ⇌ lacto-N-fucopentaosyl-III-ceramide [Golgi apparatus]
   MetaNetX MNXR99696

2405. transport of lacto-N-fucopentaosyl-III-ceramide (cytosol to extracellular)
   lacto-N-fucopentaosyl-III-ceramide [cytosol] ⇌ lacto-N-fucopentaosyl-III-ceramide [extracellular]
   MetaNetX MNXR99696

2406. transport of 3,8-LD1 (cytosol to Golgi apparatus)
   3,8-LD1 [cytosol] ⇌ 3,8-LD1 [Golgi apparatus]
   MetaNetX MNXR95284

2407. transport of 3,8-LD1 (cytosol to extracellular)
   3,8-LD1 [cytosol] ⇌ 3,8-LD1 [extracellular]
   MetaNetX MNXR95284

2408. transport of III3Fuc-nLc6Cer (cytosol to Golgi apparatus)
   III3Fuc-nLc6Cer [cytosol] ⇌ III3Fuc-nLc6Cer [Golgi apparatus]
   MetaNetX MNXR99674

2409. transport of III3Fuc-nLc6Cer (cytosol to extracellular)
   III3Fuc-nLc6Cer [cytosol] ⇌ III3Fuc-nLc6Cer [extracellular]
   MetaNetX MNXR99674

2410. transport of VI3NeuAc-nLc6Cer (cytosol to Golgi apparatus)
   VI3NeuAc-nLc6Cer [cytosol] ⇌ VI3NeuAc-nLc6Cer [Golgi apparatus]
   MetaNetX MNXR95293

2411. transport of VI3NeuAc-nLc6Cer (cytosol to extracellular)
   VI3NeuAc-nLc6Cer [cytosol] ⇌ VI3NeuAc-nLc6Cer [extracellular]
   MetaNetX MNXR95293

2412. transport of L-arabinose (cytosol to extracellular)
   L-arabinose [cytosol] ⇌ L-arabinose [extracellular]
   MetaNetX MNXR135734

2413. transport of L-arabitol (cytosol to extracellular)
   L-arabitol [cytosol] → L-arabitol [extracellular]
   MetaNetX MNXR152735

2414. transport of L-gulono-1,4-lactone (cytosol to endoplasmic reticulum)
   L-gulono-1,4-lactone [cytosol] → L-gulono-1,4-lactone [endoplasmic reticulum]
   MetaNetX MNXR191117

2415. transport of D-glucurono-6,3-lactone (cytosol to endoplasmic reticulum)
   D-glucurono-6,3-lactone [cytosol] ⇌ D-glucurono-6,3-lactone [endoplasmic reticulum]
   MetaNetX MNXR100149

2416. transport of L-gulonate (cytosol to endoplasmic reticulum)
   L-gulonate [endoplasmic reticulum] → L-gulonate [cytosol]
   MetaNetX MNXR100474

2417. transport of acetaldehyde (cytosol to mitochondria)
   acetaldehyde [cytosol] ⇌ acetaldehyde [mitochondria]
   MetaNetX MNXR95212

2418. transport of acetaldehyde (cytosol to endoplasmic reticulum)
   acetaldehyde [cytosol] ⇌ acetaldehyde [endoplasmic reticulum]
   MetaNetX MNXR95212

2419. transport of acetaldehyde (cytosol to peroxisome)
   acetaldehyde [cytosol] ⇌ acetaldehyde [peroxisome]
   MetaNetX MNXR95212

2420. transport of N-acetylgalactosamine (cytosol to lysosome)
   N-acetylgalactosamine [lysosome] → N-acetylgalactosamine [cytosol]
   MetaNetX MNXR192632

2421. N-Acetylgalactosamine Export
   N-acetylgalactosamine [cytosol] → N-acetylgalactosamine [extracellular]
   Evidence: PMID 25901891
   MetaNetX MNXR192632

2422. transport of chitin-component (cytosol to extracellular)
   chitin-component [cytosol] ⇌ chitin-component [extracellular]
   MetaNetX MNXR178384

2423. transport of glucosaminyl-acylphosphatidylinositol (cytosol to endoplasmic reticulum)
   glucosaminyl-acylphosphatidylinositol [cytosol] → glucosaminyl-acylphosphatidylinositol [endoplasmic reticulum]
   MetaNetX MNXR99918

2424. transport of H2O2 (cytosol to extracellular)
   H2O2 [cytosol] ⇌ H2O2 [extracellular]
   Genes: AQP3 or AQP8 or AQP9
   Evidence: PMID 20724658, 31546170
   Rhea 74375; MetaNetX MNXR98640

2425. transport of O2- (cytosol to mitochondria)
   O2- [cytosol] ⇌ O2- [mitochondria]
   MetaNetX MNXR191153

2426. transport of O2- (cytosol to nucleus)
   O2- [cytosol] ⇌ O2- [nucleus]
   MetaNetX MNXR191153

2427. transport of O2- (cytosol to peroxisome)
   O2- [cytosol] ⇌ O2- [peroxisome]
   MetaNetX MNXR191153

2428. transport of 2,6-dimethylheptanoyl-carnitine (cytosol to extracellular)
   2,6-dimethylheptanoyl-carnitine [cytosol] ⇌ 2,6-dimethylheptanoyl-carnitine [extracellular]

2429. transport of creatine-phosphate (cytosol to mitochondria)
   creatine-phosphate [mitochondria] → creatine-phosphate [cytosol]
   MetaNetX MNXR102417

2430. Transport of Creatine Phosphate, Extracellular (Assumed Diffusion)
   creatine-phosphate [cytosol] ⇌ creatine-phosphate [extracellular]
   MetaNetX MNXR102417

2431. transport of dAMP (cytosol to lysosome)
   dAMP [cytosol] ⇌ dAMP [lysosome]
   MetaNetX MNXR97136

2432. transport of lactaldehyde (cytosol to mitochondria)
   lactaldehyde [cytosol] ⇌ lactaldehyde [mitochondria]

2433. transport of (R)-S-lactoylglutathione (cytosol to mitochondria)
   (R)-S-lactoylglutathione [cytosol] ⇌ (R)-S-lactoylglutathione [mitochondria]
   MetaNetX MNXR158861

2434. transport of 1-alkyl-2-lysoglycerol-3-phosphocholine (cytosol to extracellular)
   1-alkyl-2-lysoglycerol-3-phosphocholine [cytosol] ⇌ 1-alkyl-2-lysoglycerol-3-phosphocholine [extracellular]
   MetaNetX MNXR95650

2435. transport of tyramine-O-sulfate (cytosol to extracellular)
   tyramine-O-sulfate [cytosol] → tyramine-O-sulfate [extracellular]
   MetaNetX MNXR104983

2436. transport of indole-3-acetaldehyde (cytosol to mitochondria)
   indole-3-acetaldehyde [cytosol] ⇌ indole-3-acetaldehyde [mitochondria]
   MetaNetX MNXR100791

2437. transport of maltodecaose (cytosol to extracellular)
   maltodecaose [cytosol] ⇌ maltodecaose [extracellular]
   MetaNetX MNXR142864

2438. transport of maltose (cytosol to extracellular)
   maltose [cytosol] ⇌ maltose [extracellular]

2439. transport of maltose (cytosol to lysosome)
   maltose [cytosol] ⇌ maltose [lysosome]
   MetaNetX MNXR205707

2440. transport of maltotriose (cytosol to lysosome)
   maltotriose [cytosol] ⇌ maltotriose [lysosome]
   MetaNetX MNXR188351

2441. transport of androsterone (cytosol to extracellular)
   androsterone [cytosol] ⇌ androsterone [extracellular]
   MetaNetX MNXR95838

2442. transport of androsterone (cytosol to endoplasmic reticulum)
   androsterone [cytosol] ⇌ androsterone [endoplasmic reticulum]
   MetaNetX MNXR95838

2443. transport of limonene (cytosol to extracellular)
   limonene [cytosol] ⇌ limonene [extracellular]
   MetaNetX MNXR101070

2444. transport of (-)-trans-carveol (cytosol to extracellular)
   (-)-trans-carveol [cytosol] ⇌ (-)-trans-carveol [extracellular]
   MetaNetX MNXR96452

2445. transport of perillyl alcohol (cytosol to extracellular)
   perillyl alcohol [cytosol] ⇌ perillyl alcohol [extracellular]
   MetaNetX MNXR102496

2446. transport of (+)-alpha-pinene (cytosol to extracellular)
   (+)-alpha-pinene [cytosol] ⇌ (+)-alpha-pinene [extracellular]
   MetaNetX MNXR95896

2447. transport of alpha-pinene-oxide (cytosol to extracellular)
   alpha-pinene-oxide [cytosol] ⇌ alpha-pinene-oxide [extracellular]
   MetaNetX MNXR95884

2448. transport of aquacob(III)alamin (cytosol to extracellular)
   aquacob(III)alamin [extracellular] → aquacob(III)alamin [cytosol]
   MetaNetX MNXR95905

2449. transport of cob(II)alamin (cytosol to mitochondria)
   cob(II)alamin [cytosol] → cob(II)alamin [mitochondria]
   Genes: MMAA

2450. transport of N-acetyl-L-aspartate (cytosol to mitochondria)
   N-acetyl-L-aspartate [mitochondria] → N-acetyl-L-aspartate [cytosol]
   MetaNetX MNXR138648

2451. Transport of N-Acetyl-L-Aspartate
   3 Na+ [cytosol] + N-acetyl-L-aspartate [cytosol] ⇌ 3 Na+ [extracellular] + N-acetyl-L-aspartate [extracellular]
   Evidence: PMID 15836629
   Rhea 71947; MetaNetX MNXR159738

2452. transport of cytosine (cytosol to extracellular)
   cytosine [cytosol] ⇌ cytosine [extracellular]
   Genes: SLC29A2
   Rhea 76639; MetaNetX MNXR96928

2453. transport of se-adenosylselenomethionine (cytosol to nucleus)
   se-adenosylselenomethionine [cytosol] ⇌ se-adenosylselenomethionine [nucleus]
   MetaNetX MNXR104304

2454. transport of se-adenosyl-L-selenohomocysteine (cytosol to nucleus)
   se-adenosyl-L-selenohomocysteine [cytosol] ⇌ se-adenosyl-L-selenohomocysteine [nucleus]
   MetaNetX MNXR104303

2455. transport of carbamoyl-phosphate (cytosol to endoplasmic reticulum)
   carbamoyl-phosphate [cytosol] + Pi [cytosol] + PPi [cytosol] ⇌ carbamoyl-phosphate [endoplasmic reticulum] + Pi [endoplasmic reticulum] + PPi [endoplasmic reticulum]

2456. transport of calcitroic acid (cytosol to mitochondria)
   calcitroic acid [mitochondria] → calcitroic acid [cytosol]
   MetaNetX MNXR96491

2457. transport of calcitroic acid (cytosol to extracellular)
   calcitroic acid [cytosol] → calcitroic acid [extracellular]
   MetaNetX MNXR96491

2458. transport of CO2 (cytosol to Golgi apparatus)
   CO2 [cytosol] ⇌ CO2 [Golgi apparatus]
   Rhea 74891; MetaNetX MNXR96810

2459. transport of cortisol (cytosol to extracellular)
   cortisol [cytosol] ⇌ cortisol [extracellular]
   MetaNetX MNXR96917

2460. transport of corticosterone (cytosol to extracellular)
   corticosterone [cytosol] ⇌ corticosterone [extracellular]
   MetaNetX MNXR96918

2461. transport of corticosterone (cytosol to mitochondria)
   corticosterone [cytosol] ⇌ corticosterone [mitochondria]
   MetaNetX MNXR96918

2462. transport of corticosterone (cytosol to endoplasmic reticulum)
   corticosterone [cytosol] ⇌ corticosterone [endoplasmic reticulum]
   MetaNetX MNXR96918

2463. transport of 3-mercaptolactate-cysteine-disulfide (cytosol to extracellular)
   3-mercaptolactate-cysteine-disulfide [cytosol] → 3-mercaptolactate-cysteine-disulfide [extracellular]
   MetaNetX MNXR101467

2464. transport of beta-carotene (cytosol to extracellular)
   beta-carotene [cytosol] ⇌ beta-carotene [extracellular]
   MetaNetX MNXR96450

2465. transport of retinoyl-glucuronide (cytosol to endoplasmic reticulum)
   retinoyl-glucuronide [endoplasmic reticulum] → retinoyl-glucuronide [cytosol]
   MetaNetX MNXR104009

2466. transport of retinoyl-glucuronide (cytosol to extracellular)
   retinoyl-glucuronide [cytosol] → retinoyl-glucuronide [extracellular]
   MetaNetX MNXR104009

2467. transport of 13-cis-retinoate (cytosol to endoplasmic reticulum)
   13-cis-retinoate [cytosol] → 13-cis-retinoate [endoplasmic reticulum]
   MetaNetX MNXR103427

2468. transport of 13-cis-retinoyl-glucuronide (cytosol to endoplasmic reticulum)
   13-cis-retinoyl-glucuronide [endoplasmic reticulum] → 13-cis-retinoyl-glucuronide [cytosol]
   MetaNetX MNXR104009

2469. transport of 13-cis-retinoyl-glucuronide (cytosol to extracellular)
   13-cis-retinoyl-glucuronide [cytosol] → 13-cis-retinoyl-glucuronide [extracellular]
   MetaNetX MNXR104009

2470. transport of dopamine-3-O-sulfate (cytosol to extracellular)
   dopamine-3-O-sulfate [cytosol] → dopamine-3-O-sulfate [extracellular]
   MetaNetX MNXR97754

2471. transport of sarcosine (cytosol to mitochondria)
   sarcosine [cytosol] ⇌ sarcosine [mitochondria]
   MetaNetX MNXR104273

2472. transport of selenate (cytosol to extracellular)
   3 Na+ [extracellular] + selenate [extracellular] → 3 Na+ [cytosol] + selenate [cytosol]
   Genes: SLC13A1
   Rhea 72079; MetaNetX MNXR104326

2473. transport of methanol (cytosol to lysosome)
   methanol [cytosol] ⇌ methanol [lysosome]
   Rhea 34874, 34871; MetaNetX MNXR101464

2474. transport of ethanol (cytosol to peroxisome)
   ethanol [cytosol] ⇌ ethanol [peroxisome]
   Rhea 35270, 35267; MetaNetX MNXR97980

2475. transport of D-tagatose (cytosol to extracellular)
   D-tagatose [extracellular] → D-tagatose [cytosol]
   Evidence: PMID 33715524
   MetaNetX MNXR195579

2476. transport of galactose (cytosol to lysosome)
   galactose [lysosome] → galactose [cytosol]

2477. transport of galactose (cytosol to extracellular)
   galactose [cytosol] ⇌ galactose [extracellular]
   Genes: SLC2A3 or SLC2A1 or SLC2A2 or SLC2A10
   Evidence: PMID 11780753, 11882499, 12750891, 16669350, 1701966, 3399500

2478. transport of galactose (cytosol to extracellular)
   galactose [extracellular] + Na+ [extracellular] → galactose [cytosol] + Na+ [cytosol]

2479. D-Galactose Transport via Proton Symport, EC 2.4.1.92
   galactose [extracellular] + 2 H+ [extracellular] ⇌ galactose [cytosol] + 2 H+ [cytosol]
   Evidence: PMID 11024018, 11034615, 12748858, 2490366, 8063771
   MetaNetX MNXR100027

2480. transport of galactose (cytosol to extracellular)
   galactose [extracellular] + 2 Na+ [extracellular] → galactose [cytosol] + 2 Na+ [cytosol]
   Genes: SLC5A1

2481. transport of GSH (cytosol to mitochondria)
   GSH [cytosol] → GSH [mitochondria]
   Genes: SLC25A39 or SLC25A40
   Evidence: PMID 25637873, 34707288, 35513392
   Rhea 74821, 74819; MetaNetX MNXR100449

2482. transport of hydroxypyruvate (cytosol to mitochondria)
   hydroxypyruvate [cytosol] ⇌ hydroxypyruvate [mitochondria]
   MetaNetX MNXR100702

2483. transport of imidazole-4-acetaldehyde (cytosol to mitochondria)
   imidazole-4-acetaldehyde [cytosol] ⇌ imidazole-4-acetaldehyde [mitochondria]
   MetaNetX MNXR205709

2484. transport of nicotinamide D-ribonucleotide (cytosol to nucleus)
   nicotinamide D-ribonucleotide [cytosol] ⇌ nicotinamide D-ribonucleotide [nucleus]
   MetaNetX MNXR101972

2485. transport of PAP (cytosol to Golgi apparatus)
   PAP [Golgi apparatus] → PAP [cytosol]
   MetaNetX MNXR188619

2486. transport of phenylacetylglutamine (cytosol to extracellular)
   phenylacetylglutamine [cytosol] ⇌ phenylacetylglutamine [extracellular]
   MetaNetX MNXR102621

2487. transport of PI pool (cytosol to nucleus)
   PI pool [cytosol] ⇌ PI pool [nucleus]
   Evidence: PMID 29937227, 32530796
   MetaNetX MNXR102336
   Note: Lipid with no transporter: the outer nuclear membrane is continuous with the ER and joins the inner nuclear membrane at the nuclear pores, so the lipid reaches the nuclear envelope and inner nuclear membrane by lateral diffusion in this continuous membrane (PMID:29937227, PMID:32530796).

2488. transport of Pi (cytosol to Golgi apparatus)
   Pi [Golgi apparatus] → Pi [cytosol]
   Rhea 32823; MetaNetX MNXR146072

2489. transport of phosphatidylinositol-4,5-bisphosphate (cytosol to nucleus)
   phosphatidylinositol-4,5-bisphosphate [cytosol] ⇌ phosphatidylinositol-4,5-bisphosphate [nucleus]
   Evidence: PMID 29937227, 32530796
   MetaNetX MNXR102332
   Note: Lipid with no transporter: the outer nuclear membrane is continuous with the ER and joins the inner nuclear membrane at the nuclear pores, so the lipid reaches the nuclear envelope and inner nuclear membrane by lateral diffusion in this continuous membrane (PMID:29937227, PMID:32530796).

2490. transport of 1-phosphatidyl-1D-myo-inositol-4-phosphate (cytosol to nucleus)
   1-phosphatidyl-1D-myo-inositol-4-phosphate [cytosol] ⇌ 1-phosphatidyl-1D-myo-inositol-4-phosphate [nucleus]
   Evidence: PMID 29937227, 32530796
   MetaNetX MNXR102334
   Note: Lipid with no transporter: the outer nuclear membrane is continuous with the ER and joins the inner nuclear membrane at the nuclear pores, so the lipid reaches the nuclear envelope and inner nuclear membrane by lateral diffusion in this continuous membrane (PMID:29937227, PMID:32530796).

2491. transport of 1D-myo-inositol-1,3,4,5,6-pentakisphosphate (cytosol to nucleus)
   1D-myo-inositol-1,3,4,5,6-pentakisphosphate [cytosol] ⇌ 1D-myo-inositol-1,3,4,5,6-pentakisphosphate [nucleus]
   MetaNetX MNXR101557

2492. transport of 1D-myo-inositol-1,3,4,6-tetrakisphosphate (cytosol to nucleus)
   1D-myo-inositol-1,3,4,6-tetrakisphosphate [cytosol] ⇌ 1D-myo-inositol-1,3,4,6-tetrakisphosphate [nucleus]
   MetaNetX MNXR101559

2493. transport of 1D-myo-inositol-1,4-bisphosphate (cytosol to nucleus)
   1D-myo-inositol-1,4-bisphosphate [cytosol] ⇌ 1D-myo-inositol-1,4-bisphosphate [nucleus]
   MetaNetX MNXR101569

2494. transport of myo-inositol-hexakisphosphate (cytosol to nucleus)
   myo-inositol-hexakisphosphate [cytosol] ⇌ myo-inositol-hexakisphosphate [nucleus]
   MetaNetX MNXR188415

2495. transport of 1D-myo-inositol-bisdiphosphate... (cytosol to nucleus)
   1D-myo-inositol-bisdiphosphate-tetrakisphosphate [cytosol] ⇌ 1D-myo-inositol-bisdiphosphate-tetrakisphosphate [nucleus]

2496. transport of triphosphate (cytosol to nucleus)
   triphosphate [cytosol] ⇌ triphosphate [nucleus]
   MetaNetX MNXR103133

2497. transport of dehydroascorbic acid (cytosol to extracellular)
   dehydroascorbic acid [cytosol] ⇌ dehydroascorbic acid [extracellular]
   Genes: SLC2A3 or SLC2A1 or SLC2A4

2498. transport of thiocyanate (cytosol to mitochondria)
   thiocyanate [mitochondria] → thiocyanate [cytosol]
   Rhea 75347; MetaNetX MNXR104749

2499. transport of thiocyanate (cytosol to extracellular)
   thiocyanate [cytosol] ⇌ thiocyanate [extracellular]
   Rhea 75347; MetaNetX MNXR104749

2500. transport of 3,5,3-triiodothyronine-4-sulfate (cytosol to extracellular)
   3,5,3-triiodothyronine-4-sulfate [cytosol] → 3,5,3-triiodothyronine-4-sulfate [extracellular]
   MetaNetX MNXR104936

2501. transport of testosterone glucuronide (cytosol to extracellular)
   ATP [cytosol] + H2O [cytosol] + testosterone glucuronide [cytosol] → ADP [cytosol] + H+ [cytosol] + Pi [cytosol] + testosterone glucuronide [extracellular]
   Genes: ABCC1
   MetaNetX MNXR104955

2502. transport of testosterone glucuronide (cytosol to endoplasmic reticulum)
   testosterone glucuronide [cytosol] ⇌ testosterone glucuronide [endoplasmic reticulum]
   MetaNetX MNXR104956

2503. transport of testosterone (cytosol to extracellular)
   testosterone [cytosol] ⇌ testosterone [extracellular]
   MetaNetX MNXR188508

2504. transport of thiosulfate (cytosol to extracellular)
   3 Na+ [extracellular] + thiosulfate [extracellular] → 3 Na+ [cytosol] + thiosulfate [cytosol]
   Genes: SLC13A1
   Rhea 72323; MetaNetX MNXR104967

2505. transport of thromboxane A2 (cytosol to extracellular)
   thromboxane A2 [cytosol] ⇌ thromboxane A2 [extracellular]
   MetaNetX MNXR104980

2506. transport of thromboxane A2 (cytosol to endoplasmic reticulum)
   thromboxane A2 [cytosol] ⇌ thromboxane A2 [endoplasmic reticulum]
   MetaNetX MNXR104980

2507. transport of UDP-galactose (cytosol to Golgi apparatus)
   UDP-galactose [cytosol] → UDP-galactose [Golgi apparatus]
   MetaNetX MNXR146688

2508. transport of UDP (cytosol to lysosome)
   UDP [cytosol] ⇌ UDP [lysosome]
   MetaNetX MNXR188958

2509. transport of urate (cytosol to peroxisome)
   urate [peroxisome] → urate [cytosol]
   Genes: PXMP2
   Evidence: PMID 19352492
   Rhea 60368; MetaNetX MNXR105145
   Note: PXMP2 forms a non-selective pore in the peroxisomal membrane; Pxmp2-/- mice keep part of this permeability (PMID:19352492)

2510. transport of 12-hydroxydodecanoic acid (cytosol to extracellular)
   12-hydroxydodecanoic acid [cytosol] ⇌ 12-hydroxydodecanoic acid [extracellular]
   MetaNetX MNXR105219

2511. transport of 14-hydroxytetradecanoic acid (cytosol to extracellular)
   14-hydroxytetradecanoic acid [cytosol] ⇌ 14-hydroxytetradecanoic acid [extracellular]
   MetaNetX MNXR105222

2512. transport of 16-hydroxyhexadecanoic acid (cytosol to extracellular)
   16-hydroxyhexadecanoic acid [cytosol] ⇌ 16-hydroxyhexadecanoic acid [extracellular]
   MetaNetX MNXR105220

2513. transport of 19-hydroxytestosterone (cytosol to extracellular)
   19-hydroxytestosterone [cytosol] ⇌ 19-hydroxytestosterone [extracellular]
   MetaNetX MNXR189017

2514. transport of aflatoxin B1-exo-8,9-epoxide (cytosol to extracellular)
   aflatoxin B1-exo-8,9-epoxide [cytosol] ⇌ aflatoxin B1-exo-8,9-epoxide [extracellular]
   MetaNetX MNXR97844

2515. transport of estradiol-17beta (cytosol to extracellular)
   estradiol-17beta [cytosol] ⇌ estradiol-17beta [extracellular]
   MetaNetX MNXR97955

2516. transport of IV3NeuAc,III3Fuc-nLc4Cer (cytosol to extracellular)
   IV3NeuAc,III3Fuc-nLc4Cer [cytosol] ⇌ IV3NeuAc,III3Fuc-nLc4Cer [extracellular]
   MetaNetX MNXR99680

2517. transport of IV3NeuAc,III3Fuc-nLc4Cer (cytosol to Golgi apparatus)
   IV3NeuAc,III3Fuc-nLc4Cer [cytosol] ⇌ IV3NeuAc,III3Fuc-nLc4Cer [Golgi apparatus]
   MetaNetX MNXR99680

2518. transport of 6-deoxy-L-galactose (cytosol to lysosome)
   6-deoxy-L-galactose [lysosome] → 6-deoxy-L-galactose [cytosol]

2519. transport of globoside (cytosol to extracellular)
   globoside [cytosol] ⇌ globoside [extracellular]
   MetaNetX MNXR100058

2520. transport of GD1beta (cytosol to Golgi apparatus)
   GD1beta [cytosol] ⇌ GD1beta [Golgi apparatus]
   MetaNetX MNXR100079

2521. transport of GD1beta (cytosol to extracellular)
   GD1beta [cytosol] ⇌ GD1beta [extracellular]
   MetaNetX MNXR100079

2522. transport of GD1c (cytosol to Golgi apparatus)
   GD1c [cytosol] ⇌ GD1c [Golgi apparatus]
   MetaNetX MNXR100081

2523. transport of GD1c (cytosol to extracellular)
   GD1c [cytosol] ⇌ GD1c [extracellular]
   MetaNetX MNXR100081

2524. transport of glucose (cytosol to lysosome)
   glucose [lysosome] → glucose [cytosol]
   Rhea 60376; MetaNetX MNXR198836

2525. Transport of D-Glucose via Proton Symport, EC 3.2.1.50
   glucose [extracellular] + 2 H+ [extracellular] ⇌ glucose [cytosol] + 2 H+ [cytosol]
   Genes: SLC5A1
   Evidence: PMID 11024018, 11034615, 12748858, 2490366, 8063771
   MetaNetX MNXR100239

2526. transport of glucose (cytosol to endoplasmic reticulum)
   glucose [cytosol] ⇌ glucose [endoplasmic reticulum]
   Genes: SLC2A1
   Evidence: PMID 11780753, 11780754, 11882499, 16314530, 16669350, 9770484
   Rhea 60376; MetaNetX MNXR198836

2527. Glucose Transport via Membrane Vesicle, EC 3.2.1.31
   glucose [endoplasmic reticulum] → glucose [extracellular]
   Evidence: PMID 11882499
   Rhea 60376; MetaNetX MNXR198836

2528. transport of glucose (cytosol to extracellular)
   glucose [cytosol] ⇌ glucose [extracellular]
   Genes: SLC2A3 or SLC2A9 or SLC2A1 or SLC2A11 or SLC2A8 or SLC2A5 or SLC2A12 or SLC2A6 or SLC2A2 or SLC2A14 or SLC2A4 or SLC2A7 or SLC2A10
   Evidence: PMID 11780753, 11780754, 11882499, 16314530, 16669350, 9770484
   Rhea 60376

2529. transport of glucose (cytosol to extracellular)
   glucose [extracellular] + Na+ [extracellular] → glucose [cytosol] + Na+ [cytosol]
   Genes: SLC5A9 or SLC5A2 or SLC5A10 or SLC5A11
   Evidence: PMID 12748858
   Rhea 70571; MetaNetX MNXR195439

2530. transport of glucose (cytosol to Golgi apparatus)
   glucose [cytosol] ⇌ glucose [Golgi apparatus]
   Genes: SLC2A1
   Rhea 60376; MetaNetX MNXR198836

2531. transport of glucose (cytosol to extracellular)
   glucose [extracellular] + 2 Na+ [extracellular] → glucose [cytosol] + 2 Na+ [cytosol]
   Genes: SLC5A1
   Rhea 70495; MetaNetX MNXR100241

2532. transport of betaine (cytosol to extracellular)
   betaine [extracellular] + 2 Na+ [extracellular] → betaine [cytosol] + 2 Na+ [cytosol]
   Genes: SLC6A12
   MetaNetX MNXR100316

2533. H+/K+-exchanging ATPase, EC 7.2.2.19
   ATP [cytosol] + H2O [cytosol] + K+ [extracellular] → ADP [cytosol] + H+ [extracellular] + K+ [cytosol] + Pi [cytosol]
   Genes: (ATP4A and ATP4B) or (ATP12A and ATP4B)
   Evidence: PMID 11341842, 2160952
   Rhea 22044; MetaNetX MNXR100657

2534. transport of glycerate (cytosol to extracellular)
   glycerate [cytosol] → glycerate [extracellular]
   MetaNetX MNXR145093

2535. transport of GP1calpha (cytosol to Golgi apparatus)
   GP1calpha [cytosol] ⇌ GP1calpha [Golgi apparatus]
   MetaNetX MNXR100394

2536. transport of GP1calpha (cytosol to extracellular)
   GP1calpha [cytosol] ⇌ GP1calpha [extracellular]
   MetaNetX MNXR100394

2537. transport of GP1c (cytosol to Golgi apparatus)
   GP1c [cytosol] ⇌ GP1c [Golgi apparatus]
   MetaNetX MNXR100396

2538. transport of GP1c (cytosol to extracellular)
   GP1c [cytosol] ⇌ GP1c [extracellular]
   MetaNetX MNXR100396

2539. transport of GQ1balpha (cytosol to extracellular)
   GQ1balpha [cytosol] ⇌ GQ1balpha [extracellular]
   MetaNetX MNXR100424

2540. transport of GQ1balpha (cytosol to Golgi apparatus)
   GQ1balpha [cytosol] ⇌ GQ1balpha [Golgi apparatus]
   MetaNetX MNXR100424

2541. transport of GQ1b (cytosol to extracellular)
   GQ1b [cytosol] ⇌ GQ1b [extracellular]
   MetaNetX MNXR100426

2542. transport of GQ1b (cytosol to Golgi apparatus)
   GQ1b [cytosol] ⇌ GQ1b [Golgi apparatus]
   MetaNetX MNXR100426

2543. transport of GT1a (cytosol to extracellular)
   GT1a [cytosol] ⇌ GT1a [extracellular]
   MetaNetX MNXR100439

2544. transport of GT1a (cytosol to Golgi apparatus)
   GT1a [cytosol] ⇌ GT1a [Golgi apparatus]
   MetaNetX MNXR100439

2545. transport of 4-hydroxy-17beta-estradiol (cytosol to extracellular)
   4-hydroxy-17beta-estradiol [cytosol] ⇌ 4-hydroxy-17beta-estradiol [extracellular]
   MetaNetX MNXR100610

2546. transport of 4-hydroxy-17beta-estradiol (cytosol to endoplasmic reticulum)
   4-hydroxy-17beta-estradiol [cytosol] ⇌ 4-hydroxy-17beta-estradiol [endoplasmic reticulum]
   MetaNetX MNXR100610

2547. transport of 4-hydroxyphenylacetate (cytosol to extracellular)
   4-hydroxyphenylacetate [cytosol] ⇌ 4-hydroxyphenylacetate [extracellular]
   Rhea 33178, 33175; MetaNetX MNXR137954

2548. transport of L-iduronic acid (cytosol to lysosome)
   H+ [cytosol] + L-iduronic acid [cytosol] ⇌ H+ [lysosome] + L-iduronic acid [lysosome]
   Genes: SLC17A5
   MetaNetX MNXR100806

2549. transport of lactose (cytosol to Golgi apparatus)
   lactose [Golgi apparatus] → lactose [cytosol]
   MetaNetX MNXR188322

2550. transport of lactose (cytosol to lysosome)
   lactose [cytosol] ⇌ lactose [lysosome]
   MetaNetX MNXR188322

2551. transport of mannose (cytosol to endoplasmic reticulum)
   mannose [endoplasmic reticulum] → mannose [cytosol]
   Rhea 78391; MetaNetX MNXR145540

2552. transport of mannose (cytosol to Golgi apparatus)
   mannose [Golgi apparatus] → mannose [cytosol]
   Rhea 78391; MetaNetX MNXR145540

2553. transport of methanol (cytosol to endoplasmic reticulum)
   methanol [cytosol] ⇌ methanol [endoplasmic reticulum]
   Rhea 34874, 34871; MetaNetX MNXR101464

2554. transport of Na+ and NH3 (cytosol to extracellular)
   Na+ [extracellular] + NH3 [cytosol] → Na+ [cytosol] + NH3 [extracellular]
   Rhea 76431; MetaNetX MNXR101916

2555. transport of NH3 (cytosol to peroxisome)
   NH3 [cytosol] ⇌ NH3 [peroxisome]
   MetaNetX MNXR101950

2556. transport of (1R,2S)-naphthalene 1,2-oxide (cytosol to extracellular)
   (1R,2S)-naphthalene 1,2-oxide [cytosol] ⇌ (1R,2S)-naphthalene 1,2-oxide [extracellular]
   MetaNetX MNXR102194

2557. transport of progesterone (cytosol to extracellular)
   progesterone [cytosol] ⇌ progesterone [extracellular]
   MetaNetX MNXR103168

2558. Acid Phosphatase (FMN), Extracellular
   FMN + H2O → Pi + riboflavin  (extracellular)
   Genes: ALPI
   Rhea 35588, 35587; KEGG R00548; MetaNetX MNXR198812

2559. transport of riboflavin (cytosol to extracellular)
   riboflavin [cytosol] ⇌ riboflavin [extracellular]
   Rhea 35018, 35015; MetaNetX MNXR104033

2560. transport of riboflavin (cytosol to extracellular)
   ATP [cytosol] + H2O [cytosol] + riboflavin [extracellular] → ADP [cytosol] + H+ [cytosol] + Pi [cytosol] + riboflavin [cytosol]
   Genes: SLC52A3
   Rhea 61353, 61352; MetaNetX MNXR104031

2561. Secretion of Riboflavin
   ATP [cytosol] + H2O [cytosol] + riboflavin [cytosol] → ADP [cytosol] + H+ [cytosol] + Pi [cytosol] + riboflavin [extracellular]
   Genes: SLC52A1 or SLC52A2
   Evidence: PMID 21854757, 20463145, 8504119
   Rhea 61353, 61352; MetaNetX MNXR104032
   Note: https://doi.org/10.1258/000456306775141713 chapter 12, page 291-292

2562. K Transport
   H+ [cytosol] + K+ [extracellular] ⇌ H+ [extracellular] + K+ [cytosol]
   MetaNetX MNXR100939

2563. Transport of NAD into Mitochondria
   NAD+ [cytosol] ⇌ NAD+ [mitochondria]
   Rhea 65408; MetaNetX MNXR101900

2564. (R)-Pantetheine Amidohydrolase
   H2O + pantetheine → cysteamine + pantothenate  (extracellular)
   MetaNetX MNXR103049

2565. Cysteamine:Oxygen Oxidoreductase, Extracellular
   cysteamine + O2 → H+ + hypotaurine  (extracellular)
   Rhea 14410, 14409; KEGG R02467; MetaNetX MNXR96988

2566. transport of pantothenate (cytosol to extracellular)
   Na+ [extracellular] + pantothenate [extracellular] → Na+ [cytosol] + pantothenate [cytosol]
   Genes: SLC5A6
   Evidence: PMID 10334869, 12603856, 17024033, 9516450
   MetaNetX MNXR103054

2567. Transport of (R)-Pantothenate
   pantothenate [extracellular] ⇌ pantothenate [cytosol]
   Evidence: PMID 21749321
   MetaNetX MNXR103051

2568. Pantothenate Transport via Sodium Symport
   2 Na+ [extracellular] + pantothenate [extracellular] → 2 Na+ [cytosol] + pantothenate [cytosol]
   Genes: SLC5A6
   Evidence: PMID 10329687, 10334869, 12646417, 15561972, 9516450

Subsystem: Transport reactions